NL_bin_18_pep (JianfengLiu1/Biohydrogen_GEMs_iMeta): Murein Recycling
Organism: an organism or community that the file does not name
10 reactions and 4 genes.
The model file names no subsystems; reactions are grouped by the subsystem or pathway that their identifiers have in BiGG, VMH, KEGG or MetaCyc, so a group may be only a fragment of its pathway.

- H2O + Two disacharide linked murein units, tripeptide crosslinked tetrapeptide (A2pm->D-ala) (middle of chain) -> Two linked disacharide tetrapeptide and tripeptide murein units (uncrosslinked, middle of chain) in the periplasm. Murein D,D-endopeptidase (murein3px4p) (periplasm), encoded by NL_bin_18_GM000597.
- Two linked disacharide tetrapeptide and tripeptide murein units (uncrosslinked, middle of chain) -> N-Acetyl-D-glucosamine(anhydrous)N-Acetylmuramyl-tripeptide + N-Acetyl-D-glucosamine(anhydrous)N-Acetylmuramyl-tetrapeptide in the periplasm. Murein lytic transglycosylase (murein4p3p) (periplasm), encoded by NL_bin_18_GM001117.
- N-Acetyl-D-glucosamine(anhydrous)N-Acetylmuramyl-tripeptide + H2O -> L-alanine-D-glutamate-meso-2,6-diaminoheptanedioate + N-Acetyl-D-glucosamine(anhydrous)N-Acetylmuramic acid in the periplasm. N-Acetyl-D-glucosamine(anhydrous)N-Acetylmuramyl-tripeptide amidase (periplasm), no gene assigned.
- N-Acetyl-D-glucosamine(anhydrous)N-Acetylmuramyl-tetrapeptide + H2O -> D-Alanine + N-Acetyl-D-glucosamine(anhydrous)N-Acetylmuramyl-tripeptide in the periplasm. N-Acetyl-D-glucosamine(anhydrous)N-Acetylmuramyl-tetrapeptide L,D-carboxypeptidase (periplasmic), encoded by NL_bin_18_GM000597.
- H2O + Three disacharide linked murein units (tetrapeptide crosslinked tetrapeptide (A2pm->D-ala) & tetrapeptide corsslinked tetrapeptide (A2pm->D-ala)) (middle of chain) -> Three disacharide linked murein units (tetrapeptide crosslinked tetrapeptide (A2pm->D-ala), one uncrosslinked tetrapaptide) (middle of chain) in the periplasm. Murein D,D-endopeptidase (murein4px4px4p) (periplasm), encoded by NL_bin_18_GM000597.
- Three disacharide linked murein units (tetrapeptide crosslinked tetrapeptide (A2pm->D-ala), one uncrosslinked tetrapaptide) (middle of chain) -> N-Acetyl-D-glucosamine(anhydrous)N-Acetylmuramyl-tetrapeptide + Two disacharide linked murein units, tetrapeptide corsslinked tetrapeptide (A2pm->D-ala) (middle of chain) in the periplasm. Murein lytic transglycosylase (murein4px4p4p) (periplasm), encoded by NL_bin_18_GM001117.
- H2O + Two disacharide linked murein units, tetrapeptide corsslinked tetrapeptide (A2pm->D-ala) (middle of chain) -> Two linked disacharide tetrapeptide murein units (uncrosslinked, middle of chain) in the periplasm. Murein D,D-endopeptidase (murein4px4p) (periplasm), encoded by NL_bin_18_GM000597.
- Two linked disacharide tetrapeptide murein units (uncrosslinked, middle of chain) -> 2 N-Acetyl-D-glucosamine(anhydrous)N-Acetylmuramyl-tetrapeptide in the periplasm. Murein lytic transglycosylase (murein4p4p) (periplasm), encoded by NL_bin_18_GM001117.
- H2O + Two disacharide linked murein units, tripeptide crosslinked tripeptide (A2pm->A2pm) (middle of chain) -> Two linked disacharide tripeptide murein units (uncrosslinked, middle of chain) in the periplasm. Murein L,D-endopeptidase (murein3px3p) (periplasm), encoded by NL_bin_18_GM000552 or NL_bin_18_GM001244.
- Two linked disacharide tripeptide murein units (uncrosslinked, middle of chain) -> 2 N-Acetyl-D-glucosamine(anhydrous)N-Acetylmuramyl-tripeptide in the periplasm. Murein lytic transglycosylase (murein3p3p) (periplasm), encoded by NL_bin_18_GM001117.

Genes: NL_bin_18_GM000597, NL_bin_18_GM000552, NL_bin_18_GM001244, NL_bin_18_GM001117